Iron uptake and metabolism in an organism or community that the file does not name
Subsystem of MYb535 (Mvgnu/glyclact), a genome-scale metabolic model of an organism or community that the file does not name. It holds 5 reactions.
The model file names no subsystems; reactions are grouped by the subsystem or pathway that their identifiers have in BiGG, VMH, KEGG or MetaCyc, so a group may be only a fragment of its pathway.

reaction | equation | compartment | EC | gene rule | PMID
CMCBTFtpp: Carboxymycobactin secretion  to periplasm | Carboxymycobactin T (R=8 carbon, final carbon is carboxyl group) [cytosol] + H+ [periplasm] → Carboxymycobactin T (R=8 carbon, final carbon is carboxyl group) [periplasm] + H+ [cytosol] | several | - | - | -
CMCBTFtex: Carboxymycobactin secretion  to extracellular | Carboxymycobactin T (R=8 carbon, final carbon is carboxyl group) [periplasm] + H+ [periplasm] → Carboxymycobactin T (R=8 carbon, final carbon is carboxyl group) [extracellular space] + H+ [cytosol] | several | - | - | -
FE3DCITCH: Ferric dicitrate chelation | 2 Citrate + Iron (Fe3+) ⇌ Fe(III)dicitrate | cytosol | - | none (spontaneous) | -
FE3PYOVDL2: Ferripyoverdine complex formation  P putida KT2440 specific | Iron (Fe3+) + Pyoverdine P putida specific ⇌ Ferrypyoverdine P putida KT2440 specific | extracellular space | - | none (spontaneous) | -
MCBTFUexs: Mycobactin Fe loading reaction  spontaneous | Iron (Fe3+) + Mycobactin T → Iron III chelated mycobactin T | extracellular space | - | none (spontaneous) | -